Reactions with no subsystem in an organism or community that the file does not name (part 1 of 3)
Subsystem of Turicibacter_0 (cgj-tang/MAMBO_MCMC_run), a genome-scale metabolic model of an organism or community that the file does not name. It holds 338 reactions and 206 genes.

1. Lysophospholipase L2 (2-acylglycerophosphoglycerol, n-C18:1), EC 3.1.1.5
   H2O + 2-Acyl-sn-glycero-3-phosphoglycerol octadec-11-enoyl <=> H+ + Glycerophosphoglycerol + octadecenoate  (cytosol_0)
   Genes: kb|g.3046.peg.2205

2. Lysophospholipase L1 (2-acylglycerophosphoglycerol, n-C16:1) (periplasm), EC 3.1.1.5
   H2O + 1-Acyl-sn-glycero-3-phosphoglycerol hexadec-9-enoyl <=> H+ + Glycerophosphoglycerol + hexadecenoate  (cytosol_0)
   Genes: kb|g.3046.peg.2205

3. Lysophospholipase L1 (2-acylglycerophosphoglycerol, n-C18:1) (periplasm), EC 3.1.1.5
   H2O + 1-Acyl-sn-glycero-3-phosphoglycerol octadec-11-enoyl <=> H+ + Glycerophosphoglycerol + octadecenoate  (cytosol_0)
   Genes: kb|g.3046.peg.2205

4. Lysophospholipase L1 (2-acylglycerophosphoglycerol, n-C14:1) (periplasm), EC 3.1.1.5
   H2O + 1-Acyl-sn-glycero-3-phosphoglycerol tetradec-7-enoyl <=> H+ + Glycerophosphoglycerol + tetradecenoate  (cytosol_0)
   Genes: kb|g.3046.peg.2205

5. Glycerophosphodiester phosphodiesterase (Glycerophosphoglycerol), EC 3.1.4.46
   H2O + Glycerophosphoglycerol <=> Glycerol-3-phosphate + Glycerol  (cytosol_0)
   Genes: (kb|g.3046.peg.283) or (kb|g.3046.peg.2108) or (kb|g.3046.peg.361)

6. Lysophospholipase L1 (2-acylglycerophosphotidate, n-C16:1) (periplasm), EC 3.1.1.5
   H2O + 1-hexadec-9-enoyl-sn-glycerol 3-phosphate <=> H+ + Glycerol-3-phosphate + hexadecenoate  (cytosol_0)
   Genes: kb|g.3046.peg.2205

7. Lysophospholipase L2 (2-acylglycerophosphotidate, n-C18:1), EC 3.1.1.5
   H2O + 2-octadec-11-enoyl-sn-glycerol 3-phosphate <=> H+ + Glycerol-3-phosphate + octadecenoate  (cytosol_0)
   Genes: kb|g.3046.peg.2205

8. isoheptadecanoyl-CDPdiacylglycerol:sn-glycerol-3-phosphate 3-phosphatidyltransferase, EC 2.7.8.5
   Glycerol-3-phosphate + CDP-1,2-diisoheptadecanoylglycerol <=> CMP + Diisoheptadecanoylphosphatidylglycerophosphate  (cytosol_0)
   Genes: kb|g.3046.peg.1105

9. isoheptadecanoyl-Phosphatidylglycerophosphate phosphohydrolase, EC 3.1.3.27
   H2O + Diisoheptadecanoylphosphatidylglycerophosphate => Phosphate + H+ + Diisoheptadecanoylphosphatidylglycerol  (cytosol_0)
   Genes: unknown gene

10. isoheptadecanoyl-cardiolipin synthase
   2 Diisoheptadecanoylphosphatidylglycerol <=> Glycerol + Isoheptadecanoylcardiolipin (B. subtilis)  (cytosol_0)
   Genes: (kb|g.3046.peg.730) or (kb|g.3046.peg.1974) or (kb|g.3046.peg.762) or (kb|g.3046.peg.570) or (kb|g.3046.peg.1865) or (kb|g.3046.peg.2120)

11. isopentadecanoyl-cardiolipin synthase
   2 Diisopentadecanoylphosphatidylglycerol <=> Glycerol + Isopentadecanoylcardiolipin (B. subtilis)  (cytosol_0)
   Genes: (kb|g.3046.peg.730) or (kb|g.3046.peg.1974) or (kb|g.3046.peg.762) or (kb|g.3046.peg.570) or (kb|g.3046.peg.1865) or (kb|g.3046.peg.2120)

12. palmitoyl-cardiolipin synthase
   2 Phosphatidylglycerol dihexadecanoyl <=> Glycerol + Palmitoylcardiolipin (B. subtilis)  (cytosol_0)
   Genes: (kb|g.3046.peg.730) or (kb|g.3046.peg.1974) or (kb|g.3046.peg.762) or (kb|g.3046.peg.570) or (kb|g.3046.peg.1865) or (kb|g.3046.peg.2120)

13. anteisoheptadecanoyl-cardiolipin synthase
   2 Dianteisoheptadecanoylphosphatidylglycerol <=> Glycerol + Anteisoheptadecanoylcardiolipin (B. subtilis)  (cytosol_0)
   Genes: (kb|g.3046.peg.730) or (kb|g.3046.peg.1974) or (kb|g.3046.peg.762) or (kb|g.3046.peg.570) or (kb|g.3046.peg.1865) or (kb|g.3046.peg.2120)

14. anteisopentadecanoyl-cardiolipin synthase
   2 Dianteisopentadecanoylphosphatidylglycerol <=> Glycerol + Anteisopentadecanoylcardiolipin (B. subtilis)  (cytosol_0)
   Genes: (kb|g.3046.peg.730) or (kb|g.3046.peg.1974) or (kb|g.3046.peg.762) or (kb|g.3046.peg.570) or (kb|g.3046.peg.1865) or (kb|g.3046.peg.2120)

15. myristoyl-cardiolipin synthase
   2 Phosphatidylglycerol ditetradecanoyl <=> Glycerol + Myristoylcardiolipin (B. subtilis)  (cytosol_0)
   Genes: (kb|g.3046.peg.730) or (kb|g.3046.peg.1974) or (kb|g.3046.peg.762) or (kb|g.3046.peg.570) or (kb|g.3046.peg.1865) or (kb|g.3046.peg.2120)

16. isohexadecanoyl-cardiolipin synthase
   2 Diisohexadecanoylphosphatidylglycerol <=> Glycerol + Isohexadecanoylcardiolipin (B. subtilis)  (cytosol_0)
   Genes: (kb|g.3046.peg.730) or (kb|g.3046.peg.1974) or (kb|g.3046.peg.762) or (kb|g.3046.peg.570) or (kb|g.3046.peg.1865) or (kb|g.3046.peg.2120)

17. isotetradecanoyl-cardiolipin synthase
   2 Diisotetradecanoylphosphatidylglycerol <=> Glycerol + Isotetradecanoylcardiolipin (B. subtilis)  (cytosol_0)
   Genes: (kb|g.3046.peg.730) or (kb|g.3046.peg.1974) or (kb|g.3046.peg.762) or (kb|g.3046.peg.570) or (kb|g.3046.peg.1865) or (kb|g.3046.peg.2120)

18. stearoyl-cardiolipin synthase
   2 Phosphatidylglycerol dioctadecanoyl <=> Glycerol + Stearoylcardiolipin (B. subtilis)  (cytosol_0)
   Genes: (kb|g.3046.peg.730) or (kb|g.3046.peg.1974) or (kb|g.3046.peg.762) or (kb|g.3046.peg.570) or (kb|g.3046.peg.1865) or (kb|g.3046.peg.2120)

19. GramPositiveBiomass auto biomass
   37.16 H2O + 41.2914 ATP + 0.00793966 NAD + 0.00793966 NADP + 0.00793966 CoA + 0.00793966 FAD + 0.00793966 Pyridoxal phosphate + 0.00793966 S-Adenosyl-L-methionine + 0.261005 L-Glutamate + 0.00793966 Heme + 0.00793966 Mn2+ + 0.409331 Glycine + 0.00793966 Zn2+ + 0.267561 L-Alanine + 0.0424026 GTP + 0.323695 L-Lysine + 0.148326 L-Aspartate + 0.00793966 GSH + 0.00793966 Sulfate + 0.193398 L-Arginine + 0.0261242 CTP + 0.261005 L-Glutamine + 0.216753 L-Serine + 0.00793966 TPP + 0.00793966 Cu2+ + 0.113498 L-Methionine + 0.0282247 UTP + 0.00793966 Ca2+ + 0.0544956 L-Tryptophan + 0.176189 L-Phenylalanine + 0.11104 L-Tyrosine + 0.056954 L-Cysteine + 0.00793966 Tetrahydrofolate + 0.00793966 Cl- + 0.34746 L-Leucine + 0.0177072 dATP + 0.00793966 Putrescine + 0.0819482 L-Histidine + 0.161028 L-Proline + 0.148326 L-Asparagine + 0.00793966 Co2+ + 0.307716 L-Valine + 0.186842 L-Threonine + 0.00793966 Calomide + 0.00793966 10-Formyltetrahydrofolate + 0.00793966 K+ + 0.00793966 Riboflavin + 0.00917057 dGTP + 0.00793966 Mg + 0.00793966 Spermidine + 0.270429 L-Isoleucine + 0.00793966 5-Methyltetrahydrofolate + 0.00917057 dCTP + 0.0177072 TTP + 0.00793966 Siroheme + 0.00180606 Bactoprenyl diphosphate + 0.00793966 Fe2+ + 0.00793966 fe3 + 0.00180606 tcam + 0.00793966 ACP + 0.00793966 2-Demethylmenaquinone 8 + 0.00793966 Menaquinone 8 + 0.00858713 phosphatidylethanolamine dioctadecanoyl + 0.00858713 Phosphatidylglycerol dioctadecanoyl + 0.00793966 Ubiquinone-8 + 0.00180606 Peptidoglycan polymer (n subunits) + 0.00180606 glycerol teichoic acid (n=45), linked, unsubstituted + 0.00180606 glycerol teichoic acid (n=45), linked, D-ala substituted + 0.00180606 glycerol teichoic acid (n=45), linked, glucose substituted + 0.00858713 Diisoheptadecanoylphosphatidylethanolamine + 0.00858713 Dianteisoheptadecanoylphosphatidylethanolamine + 0.00858713 Diisoheptadecanoylphosphatidylglycerol + 0.00858713 Dianteisoheptadecanoylphosphatidylglycerol + 0.00180606 Stearoyllipoteichoic acid (n=24), linked, unsubstituted + 0.00180606 Isoheptadecanoyllipoteichoic acid (n=24), linked, unsubstituted + 0.00180606 Anteisoheptadecanoyllipoteichoic acid (n=24), linked, unsubstituted + 0.00180606 Stearoyllipoteichoic acid (n=24), linked, glucose substituted + 0.00180606 Isoheptadecanoyllipoteichoic acid (n=24), linked, glucose substituted + 0.00180606 Anteisoheptadecanoyllipoteichoic acid (n=24), linked, glucose substituted + 0.00180606 Stearoyllipoteichoic acid (n=24), linked, N-acetyl-D-glucosamine + 0.00180606 Isoheptadecanoyllipoteichoic acid (n=24), linked, N-acetyl-D-glucosamine + 0.00180606 Anteisoheptadecanoyllipoteichoic acid (n=24), linked, N-acetyl-D-glucosamine + 0.00180606 Stearoyllipoteichoic acid (n=24), linked, D-alanine substituted + 0.00180606 Isoheptadecanoyllipoteichoic acid (n=24), linked, D-alanine substituted + 0.00180606 Anteisoheptadecanoyllipoteichoic acid (n=24), linked, D-alanine substituted + 0.00858713 Stearoylcardiolipin (B. subtilis) + 0.00858713 Isoheptadecanoylcardiolipin (B. subtilis) + 0.00858713 Anteisoheptadecanoylcardiolipin (B. subtilis) + Protein biosynthesis + DNA replication + RNA transcription => 41.257 ADP + 41.2491 Phosphate + 0.184902 PPi + 41.257 H+ + 0.00793966 Dimethylbenzimidazole + 0.00793966 Cobinamide + Biomass + 0.00793966 apo-ACP + 0.00722423 Peptidoglycan polymer (n-1 subunits)  (cytosol_0)

20. Peptidoglycan subunit synthesis
   Undecaprenyl-diphospho-N-acetylmuramoyl--N-acetylglucosamine-L-ala-D-glu-meso-2-6-diaminopimeloyl-D-ala-D-ala + Peptidoglycan polymer (n-1 subunits) <=> Bactoprenyl diphosphate + Peptidoglycan polymer (n subunits)  (cytosol_0)
   Genes: (kb|g.3046.peg.1436) or (kb|g.3046.peg.1916)

21. Teichoic acid (glucose substituted) export, EC 3.6.3.40
   Prenol-45n teichoic acid-glucose substituted + Peptidoglycan polymer (n-1 subunits) => Undecaprenylphosphate + glycerol teichoic acid (n=45), linked, glucose substituted  (cytosol_0)
   Genes: unknown gene

22. Teichoic acid (D-alanine substituted) export, EC 3.6.3.40
   Prenol-45n teichoic acid-alanine substituted + Peptidoglycan polymer (n-1 subunits) => Undecaprenylphosphate + glycerol teichoic acid (n=45), linked, D-ala substituted  (cytosol_0)
   Genes: unknown gene

23. Teichoic acid (unsubstituted) export, EC 3.6.3.40
   Prenol-45n teichoic acid + Peptidoglycan polymer (n-1 subunits) => Undecaprenylphosphate + glycerol teichoic acid (n=45), linked, unsubstituted  (cytosol_0)
   Genes: unknown gene

24. anteisoheptadecanoyl-glycerol-3-phosphate O-acyltransferase, EC 2.3.1.15
   Glycerol-3-phosphate + fa12coa => CoA + 1-anteisoheptadecanoyl-sn-glycerol 3-phosphate  (cytosol_0)
   Genes: (kb|g.3046.peg.1995) and (kb|g.3046.peg.1230)

25. anteisoheptadecanoyl-1-acylglycerol-3-phosphate O-acyltransferase, EC 2.3.1.51
   fa12coa + 1-anteisoheptadecanoyl-sn-glycerol 3-phosphate => CoA + 1,2-dianteisoheptadecanoyl-sn-glycerol 3-phosphate  (cytosol_0)
   Genes: kb|g.3046.peg.835

26. anteisoheptadecanoyl-phosphatidate cytidylyltransferase, EC 2.7.7.41
   CTP + 1,2-dianteisoheptadecanoyl-sn-glycerol 3-phosphate <=> PPi + CDP-1,2-dianteisoheptadecanoylglycerol  (cytosol_0)
   Genes: kb|g.3046.peg.2362

27. anteisoheptadecanoyl-CDPdiacylglycerol:sn-glycerol-3-phosphate 3-phosphatidyltransferase, EC 2.7.8.5
   Glycerol-3-phosphate + CDP-1,2-dianteisoheptadecanoylglycerol <=> CMP + Dianteisoheptadecanoylphosphatidylglycerophosphate  (cytosol_0)
   Genes: kb|g.3046.peg.1105

28. anteisoheptadecanoyl-Phosphatidylglycerophosphate phosphohydrolase, EC 3.1.3.27
   H2O + Dianteisoheptadecanoylphosphatidylglycerophosphate => Phosphate + H+ + Dianteisoheptadecanoylphosphatidylglycerol  (cytosol_0)
   Genes: unknown gene

29. anteisoheptadecanoyl-CDPdiacylglycerol-serine O-phosphatidyltransferase, EC 2.7.8.8
   L-Serine + CDP-1,2-dianteisoheptadecanoylglycerol => CMP + H+ + Dianteisoheptadecanoylphosphatidylserine  (cytosol_0)
   Genes: unknown gene

30. anteisoheptadecanoyl-phosphatidylserine decarboxylase, EC 4.1.1.65
   2 H+ + Dianteisoheptadecanoylphosphatidylserine => CO2 + Dianteisoheptadecanoylphosphatidylethanolamine  (cytosol_0)
   Genes: unknown gene

31. anteisoheptadecanoyl-Diacylglycerol kinase, EC 2.7.1.107
   ATP + 1,2-Dianteisoheptadecanoyl-sn-glycerol <=> ADP + 1,2-dianteisoheptadecanoyl-sn-glycerol 3-phosphate  (cytosol_0)
   Genes: kb|g.3046.peg.1950

32. Lysophospholipase L2 (2-acylglycerophosphotidate, n-C18:0), EC 3.1.1.5
   H2O + 2-octadecanoyl-sn-glycerol 3-phosphate <=> H+ + Glycerol-3-phosphate + ocdca  (cytosol_0)
   Genes: kb|g.3046.peg.2205

33. myristoyl-glycerol-3-phosphate O-acyltransferase, EC 2.3.1.15
   Glycerol-3-phosphate + Myristoyl-CoA => CoA + 1-tetradecanoyl-sn-glycerol 3-phosphate  (cytosol_0)
   Genes: (kb|g.3046.peg.1995) and (kb|g.3046.peg.1230)

34. myristoyl-1-acylglycerol-3-phosphate O-acyltransferase, EC 2.3.1.51
   Myristoyl-CoA + 1-tetradecanoyl-sn-glycerol 3-phosphate => CoA + 1,2-ditetradecanoyl-sn-glycerol 3-phosphate  (cytosol_0)
   Genes: kb|g.3046.peg.835

35. diacylglycerol kinase (n-C14:0), EC 2.7.1.107
   ATP + 1,2-Diacyl-sn-glycerol ditetradecanoyl <=> ADP + 1,2-ditetradecanoyl-sn-glycerol 3-phosphate  (cytosol_0)
   Genes: kb|g.3046.peg.1950

36. CDP-diacylglycerol synthetase (n-C14:0), EC 2.7.7.41
   CTP + 1,2-ditetradecanoyl-sn-glycerol 3-phosphate <=> PPi + CDP-1,2-ditetradecanoylglycerol  (cytosol_0)
   Genes: kb|g.3046.peg.2362

37. Phosphatidylglycerol synthase (n-C14:0), EC 2.7.8.5
   Glycerol-3-phosphate + CDP-1,2-ditetradecanoylglycerol <=> CMP + Phosphatidylglycerophosphate ditetradecanoyl  (cytosol_0)
   Genes: kb|g.3046.peg.1105

38. Lysophospholipase L1 (2-acylglycerophosphotidate, n-C14:0) (periplasm), EC 3.1.1.5
   H2O + 1-tetradecanoyl-sn-glycerol 3-phosphate <=> H+ + Glycerol-3-phosphate + Myristic acid  (cytosol_0)
   Genes: kb|g.3046.peg.2205

39. glycerol-3-phosphate acyltransferase (C16:0), EC 2.3.1.15
   Glycerol-3-phosphate + Palmitoyl-ACP => ACP + 1-hexadecanoyl-sn-glycerol 3-phosphate  (cytosol_0)
   Genes: (kb|g.3046.peg.1995) and (kb|g.3046.peg.1230)

40. 2-methylpropionyl-CoA:[acyl-carrier-protein] transferase, EC 2.3.1.0
   Isobutyryl-CoA + ACP <=> CoA + isobutyryl-ACP  (cytosol_0)
   Genes: kb|g.3046.peg.2448

41. 2-methylpropionyl-ACP:malonyl-[acyl-carrier-protein] C-acyltransferase (decarboxylating), EC 2.3.1.0
   H+ + Malonyl-acyl-carrierprotein- + isobutyryl-ACP => CO2 + ACP + 4-methyl-3-oxo-pentanoyl-ACP  (cytosol_0)
   Genes: (kb|g.3046.peg.2632) and (kb|g.3046.peg.2090)

42. 13-methyl-tetra-decanoyl-ACP:[acyl-carrier-protein] transferase, EC 2.3.1.0
   CoA + 13-methyl-tetra-decanoyl-ACP <=> fa3coa + ACP  (cytosol_0)
   Genes: kb|g.3046.peg.2448

43. isopentadecanoyl-1-acylglycerol-3-phosphate O-acyltransferase, EC 2.3.1.51
   fa3coa + 1-isopentadecanoyl-sn-glycerol 3-phosphate => CoA + 1,2-diisopentadecanoyl-sn-glycerol 3-phosphate  (cytosol_0)
   Genes: kb|g.3046.peg.835

44. isopentadecanoyl-Diacylglycerol kinase, EC 2.7.1.107
   ATP + 1,2-Diisopentadecanoyl-sn-glycerol <=> ADP + 1,2-diisopentadecanoyl-sn-glycerol 3-phosphate  (cytosol_0)
   Genes: kb|g.3046.peg.1950

45. isopentadecanoyl-phosphatidate cytidylyltransferase, EC 2.7.7.41
   CTP + 1,2-diisopentadecanoyl-sn-glycerol 3-phosphate <=> PPi + CDP-1,2-diisopentadecanoylglycerol  (cytosol_0)
   Genes: kb|g.3046.peg.2362

46. isopentadecanoyl-CDPdiacylglycerol:sn-glycerol-3-phosphate 3-phosphatidyltransferase, EC 2.7.8.5
   Glycerol-3-phosphate + CDP-1,2-diisopentadecanoylglycerol <=> CMP + Diisopentadecanoylphosphatidylglycerophosphate  (cytosol_0)
   Genes: kb|g.3046.peg.1105

47. isopentadecanoyl-glycerol-3-phosphate O-acyltransferase, EC 2.3.1.15
   Glycerol-3-phosphate + fa3coa => CoA + 1-isopentadecanoyl-sn-glycerol 3-phosphate  (cytosol_0)
   Genes: (kb|g.3046.peg.1995) and (kb|g.3046.peg.1230)

48. glycerol-3-phosphate acyltransferase (C18:0), EC 2.3.1.15
   Glycerol-3-phosphate + Octadecanoyl-ACP <=> ACP + 1-octadecanoyl-sn-glycerol 3-phosphate  (cytosol_0)
   Genes: (kb|g.3046.peg.1995) and (kb|g.3046.peg.1230)

49. 14-methyl-hexa-decanoyl-ACP:[acyl-carrier-protein] transferase, EC 2.3.1.0
   CoA + 14-methyl-hexa-decanoyl-ACP <=> fa12coa + ACP  (cytosol_0)
   Genes: kb|g.3046.peg.2448

50. stearyl-ACP:[acyl-carrier-protein] transferase, EC 2.3.1.3
   CoA + Octodecanoyl-ACP <=> strcoa + ACP  (cytosol_0)
   Genes: kb|g.3046.peg.2448

51. stearoyl-1-acylglycerol-3-phosphate O-acyltransferase, EC 2.3.1.51
   strcoa + 1-octadecanoyl-sn-glycerol 3-phosphate => CoA + 1,2-dioctadecanoyl-sn-glycerol 3-phosphate  (cytosol_0)
   Genes: kb|g.3046.peg.835

52. CDP-diacylglycerol synthetase (n-C18:0), EC 2.7.7.41
   CTP + 1,2-dioctadecanoyl-sn-glycerol 3-phosphate <=> PPi + CDP-1,2-dioctadecanoylglycerol  (cytosol_0)
   Genes: kb|g.3046.peg.2362

53. Phosphatidylglycerol synthase (n-C18:0), EC 2.7.8.5
   Glycerol-3-phosphate + CDP-1,2-dioctadecanoylglycerol <=> CMP + Phosphatidylglycerophosphate dioctadecanoyl  (cytosol_0)
   Genes: kb|g.3046.peg.1105

54. diacylglycerol kinase (n-C18:0), EC 2.7.1.107
   ATP + 1,2-Diacyl-sn-glycerol dioctadecanoyl <=> ADP + 1,2-dioctadecanoyl-sn-glycerol 3-phosphate  (cytosol_0)
   Genes: kb|g.3046.peg.1950

55. 3-methylbutanoyl-CoA:[acyl-carrier-protein] transferase, EC 2.3.1.0
   Isovaleryl-CoA + ACP <=> CoA + isovaleryl-ACP  (cytosol_0)
   Genes: kb|g.3046.peg.2448

56. 3-methylbutanoyl-ACP:malonyl-[acyl-carrier-protein] C-acyltransferase (decarboxylating), EC 2.3.1.0
   H+ + Malonyl-acyl-carrierprotein- + isovaleryl-ACP => CO2 + ACP + 5-methyl-3-oxo-hexanoyl-ACP  (cytosol_0)
   Genes: (kb|g.3046.peg.2632) and (kb|g.3046.peg.2090)

57. 14-methyl-pentadecanoyl-ACP:[acyl-carrier-protein] transferase, EC 2.3.1.0
   CoA + 14-methyl-pentadecanoyl-ACP <=> fa6coa + ACP  (cytosol_0)
   Genes: kb|g.3046.peg.2448

58. isohexadecanoyl-1-acylglycerol-3-phosphate O-acyltransferase, EC 2.3.1.51
   fa6coa + 1-isohexadecanoyl-sn-glycerol 3-phosphate => CoA + 1,2-diisohexadecanoyl-sn-glycerol 3-phosphate  (cytosol_0)
   Genes: kb|g.3046.peg.835

59. isohexadecanoyl-phosphatidate cytidylyltransferase, EC 2.7.7.41
   CTP + 1,2-diisohexadecanoyl-sn-glycerol 3-phosphate <=> PPi + CDP-1,2-diisohexadecanoylglycerol  (cytosol_0)
   Genes: kb|g.3046.peg.2362

60. isohexadecanoyl-CDPdiacylglycerol:sn-glycerol-3-phosphate 3-phosphatidyltransferase, EC 2.7.8.5
   Glycerol-3-phosphate + CDP-1,2-diisohexadecanoylglycerol <=> CMP + Diisohexadecanoylphosphatidylglycerophosphate  (cytosol_0)
   Genes: kb|g.3046.peg.1105

61. isohexadecanoyl-Diacylglycerol kinase, EC 2.7.1.107
   ATP + 1,2-Diisohexadecanoyl-sn-glycerol <=> ADP + 1,2-diisohexadecanoyl-sn-glycerol 3-phosphate  (cytosol_0)
   Genes: kb|g.3046.peg.1950

62. isohexadecanoyl-glycerol-3-phosphate O-acyltransferase, EC 2.3.1.15
   Glycerol-3-phosphate + fa6coa => CoA + 1-isohexadecanoyl-sn-glycerol 3-phosphate  (cytosol_0)
   Genes: (kb|g.3046.peg.1995) and (kb|g.3046.peg.1230)

63. 12-methyl-tridecanoyl-ACP:[acyl-carrier-protein] transferase, EC 2.3.1.0
   CoA + 12-methyl-tridecanoyl-ACP <=> fa1coa + ACP  (cytosol_0)
   Genes: kb|g.3046.peg.2448

64. isotetradecanoyl-glycerol-3-phosphate O-acyltransferase, EC 2.3.1.15
   Glycerol-3-phosphate + fa1coa => CoA + 1-isotetradecanoyl-sn-glycerol 3-phosphate  (cytosol_0)
   Genes: (kb|g.3046.peg.1995) and (kb|g.3046.peg.1230)

65. isotetradecanoyl-1-acylglycerol-3-phosphate O-acyltransferase, EC 2.3.1.51
   fa1coa + 1-isotetradecanoyl-sn-glycerol 3-phosphate => CoA + 1,2-diisotetradecanoyl-sn-glycerol 3-phosphate  (cytosol_0)
   Genes: kb|g.3046.peg.835

66. isotetradecanoyl-Diacylglycerol kinase, EC 2.7.1.107
   ATP + 1,2-Diisotetradecanoyl-sn-glycerol <=> ADP + 1,2-diisotetradecanoyl-sn-glycerol 3-phosphate  (cytosol_0)
   Genes: kb|g.3046.peg.1950

67. isotetradecanoyl-phosphatidate cytidylyltransferase, EC 2.7.7.41
   CTP + 1,2-diisotetradecanoyl-sn-glycerol 3-phosphate <=> PPi + CDP-1,2-diisotetradecanoylglycerol  (cytosol_0)
   Genes: kb|g.3046.peg.2362

68. isotetradecanoyl-CDPdiacylglycerol:sn-glycerol-3-phosphate 3-phosphatidyltransferase, EC 2.7.8.5
   Glycerol-3-phosphate + CDP-1,2-diisotetradecanoylglycerol <=> CMP + Diisotetradecanoylphosphatidylglycerophosphate  (cytosol_0)
   Genes: kb|g.3046.peg.1105

69. 12-methyl-tetra-decanoyl-ACP:[acyl-carrier-protein] transferase, EC 2.3.1.0
   CoA + 12-methyl-tetra-decanoyl-ACP <=> fa4coa + ACP  (cytosol_0)
   Genes: kb|g.3046.peg.2448

70. anteisopentadecanoyl-glycerol-3-phosphate O-acyltransferase, EC 2.3.1.15
   Glycerol-3-phosphate + fa4coa => CoA + 1-anteisopentadecanoyl-sn-glycerol 3-phosphate  (cytosol_0)
   Genes: (kb|g.3046.peg.1995) and (kb|g.3046.peg.1230)

71. anteisopentadecanoyl-1-acylglycerol-3-phosphate O-acyltransferase, EC 2.3.1.51
   fa4coa + 1-anteisopentadecanoyl-sn-glycerol 3-phosphate => CoA + 1,2-dianteisopentadecanoyl-sn-glycerol 3-phosphate  (cytosol_0)
   Genes: kb|g.3046.peg.835

72. anteisopentadecanoyl-Diacylglycerol kinase, EC 2.7.1.107
   ATP + 1,2-Dianteisopentadecanoyl-sn-glycerol <=> ADP + 1,2-dianteisopentadecanoyl-sn-glycerol 3-phosphate  (cytosol_0)
   Genes: kb|g.3046.peg.1950

73. anteisopentadecanoyl-phosphatidate cytidylyltransferase, EC 2.7.7.41
   CTP + 1,2-dianteisopentadecanoyl-sn-glycerol 3-phosphate <=> PPi + CDP-1,2-dianteisopentadecanoylglycerol  (cytosol_0)
   Genes: kb|g.3046.peg.2362

74. anteisopentadecanoyl-CDPdiacylglycerol:sn-glycerol-3-phosphate 3-phosphatidyltransferase, EC 2.7.8.5
   Glycerol-3-phosphate + CDP-1,2-dianteisopentadecanoylglycerol <=> CMP + Dianteisopentadecanoylphosphatidylglycerophosphate  (cytosol_0)
   Genes: kb|g.3046.peg.1105

75. 2-methylbutanoyl-CoA:[acyl-carrier-protein] transferase, EC 2.3.1.0
   2-Methylbutyryl-CoA + ACP <=> CoA + 2-methylbutyryl-ACP  (cytosol_0)
   Genes: kb|g.3046.peg.2448

76. 4-methyl-3-oxo-hexanoyl-ACP:malonyl-[acyl-carrier-protein] C-acyltransferase (decarboxylating), EC 2.3.1.0
   H+ + Malonyl-acyl-carrierprotein- + 2-methylbutyryl-ACP => CO2 + ACP + 4-methyl-3-oxo-hexanoyl-ACP  (cytosol_0)
   Genes: (kb|g.3046.peg.2632) and (kb|g.3046.peg.2090)

77. tetradecanoyl-ACP:[acyl-carrier-protein] transferase
   CoA + Myristoyl-ACP <=> Myristoyl-CoA + ACP  (cytosol_0)
   Genes: kb|g.3046.peg.2448

78. 15-methyl-hexa-decanoyl-ACP:[acyl-carrier-protein] transferase, EC 2.3.1.0
   CoA + 15-methyl-hexa-decanoyl-ACP <=> fa11coa + ACP  (cytosol_0)
   Genes: kb|g.3046.peg.2448

79. isoheptadecanoyl-1-acylglycerol-3-phosphate O-acyltransferase, EC 2.3.1.51
   fa11coa + 1-isoheptadecanoyl-sn-glycerol 3-phosphate => CoA + 1,2-diisoheptadecanoyl-sn-glycerol 3-phosphate  (cytosol_0)
   Genes: kb|g.3046.peg.835

80. isoheptadecanoyl-Diacylglycerol kinase, EC 2.7.1.107
   ATP + 1,2-Diisoheptadecanoyl-sn-glycerol <=> ADP + 1,2-diisoheptadecanoyl-sn-glycerol 3-phosphate  (cytosol_0)
   Genes: kb|g.3046.peg.1950

81. isoheptadecanoyl-phosphatidate cytidylyltransferase, EC 2.7.7.41
   CTP + 1,2-diisoheptadecanoyl-sn-glycerol 3-phosphate <=> PPi + CDP-1,2-diisoheptadecanoylglycerol  (cytosol_0)
   Genes: kb|g.3046.peg.2362

82. isoheptadecanoyl-CDPdiacylglycerol-serine O-phosphatidyltransferase, EC 2.7.8.8
   L-Serine + CDP-1,2-diisoheptadecanoylglycerol => CMP + H+ + Diisoheptadecanoylphosphatidylserine  (cytosol_0)
   Genes: unknown gene

83. isoheptadecanoyl-phosphatidylserine decarboxylase, EC 4.1.1.65
   2 H+ + Diisoheptadecanoylphosphatidylserine => CO2 + Diisoheptadecanoylphosphatidylethanolamine  (cytosol_0)
   Genes: unknown gene

84. isoheptadecanoyl-glycerol-3-phosphate O-acyltransferase, EC 2.3.1.15
   Glycerol-3-phosphate + fa11coa => CoA + 1-isoheptadecanoyl-sn-glycerol 3-phosphate  (cytosol_0)
   Genes: (kb|g.3046.peg.1995) and (kb|g.3046.peg.1230)

85. 4-methyl-3-oxo-hexanoyl-ACP:NADP+ oxidoreductase, EC 1.1.1.0
   NADPH + H+ + 4-methyl-3-oxo-hexanoyl-ACP <=> NADP + 4-methyl-3-hydroxy-hexanoyl-ACP  (cytosol_0)
   Genes: (kb|g.3046.peg.2176) or (kb|g.3046.peg.708) or (kb|g.3046.peg.683)

86. 4-methyl-3-hydroxy-hexanoyl-ACP hydro-lyase, EC 4.2.1.0
   4-methyl-3-hydroxy-hexanoyl-ACP <=> H2O + 4-methyl-trans-hex-2-enoyl-ACP  (cytosol_0)
   Genes: kb|g.3046.peg.2702

87. 4-methyl-trans-hex-2-enoyl-ACP:NAD+ oxidoreductase (A-specific), EC 1.3.1.0
   NADH + H+ + 4-methyl-trans-hex-2-enoyl-ACP => NAD + 4-methyl-hexanoyl-ACP  (cytosol_0)
   Genes: unknown gene

88. 4-methyl-hexanoyl-ACP:malonyl-[acyl-carrier-protein] C-acyltransferase (decarboxylating), EC 2.3.1.0
   H+ + Malonyl-acyl-carrierprotein- + 4-methyl-hexanoyl-ACP => CO2 + ACP + 6-methyl-3-oxo-octanoyl-ACP  (cytosol_0)
   Genes: (kb|g.3046.peg.2632) and (kb|g.3046.peg.2090)

89. 6-methyl-3-oxo-octanoyl-ACP:NADP+ oxidoreductase, EC 1.1.1.0
   NADPH + H+ + 6-methyl-3-oxo-octanoyl-ACP <=> NADP + 6-methyl-3-hydroxy-octanoyl-ACP  (cytosol_0)
   Genes: (kb|g.3046.peg.2176) or (kb|g.3046.peg.708) or (kb|g.3046.peg.683)

90. 6-methyl-3-hydroxy-octanoyl-ACP hydro-lyase, EC 4.2.1.0
   6-methyl-3-hydroxy-octanoyl-ACP <=> H2O + 6-methyl-trans-oct-2-enoyl-ACP  (cytosol_0)
   Genes: kb|g.3046.peg.2702

91. 6-methyl-trans-oct-2-enoyl-ACP:NAD+ oxidoreductase (A-specific), EC 1.3.1.0
   NADH + H+ + 6-methyl-trans-oct-2-enoyl-ACP => NAD + 6-methyl-octanoyl-ACP  (cytosol_0)
   Genes: unknown gene

92. 6-methyl-octanoyl-ACP:malonyl-[acyl-carrier-protein] C-acyltransferase (decarboxylating), EC 2.3.1.0
   H+ + Malonyl-acyl-carrierprotein- + 6-methyl-octanoyl-ACP => CO2 + ACP + 8-methyl-3-oxo-decanoyl-ACP  (cytosol_0)
   Genes: (kb|g.3046.peg.2632) and (kb|g.3046.peg.2090)

93. 8-methyl-3-oxo-decanoyl-ACP:NADP+ oxidoreductase, EC 1.1.1.0
   NADPH + H+ + 8-methyl-3-oxo-decanoyl-ACP <=> NADP + 8-methyl-3-hydroxy-decanoyl-ACP  (cytosol_0)
   Genes: (kb|g.3046.peg.2176) or (kb|g.3046.peg.708) or (kb|g.3046.peg.683)

94. 8-methyl-3-hydroxy-decanoyl-ACP hydro-lyase, EC 4.2.1.0
   8-methyl-3-hydroxy-decanoyl-ACP <=> H2O + 8-methyl-trans-dec-2-enoyl-ACP  (cytosol_0)
   Genes: kb|g.3046.peg.2702

95. 8-methyl-trans-dec-2-enoyl-ACP:NAD+ oxidoreductase (A-specific), EC 1.3.1.0
   NADH + H+ + 8-methyl-trans-dec-2-enoyl-ACP => NAD + 8-methyl-decanoyl-ACP  (cytosol_0)
   Genes: unknown gene

96. 8-methyl-decanoyl-ACP:malonyl-[acyl-carrier-protein] C-acyltransferase (decarboxylating), EC 2.3.1.0
   H+ + Malonyl-acyl-carrierprotein- + 8-methyl-decanoyl-ACP => CO2 + ACP + 10-methyl-3-oxo-dodecanoyl-ACP  (cytosol_0)
   Genes: (kb|g.3046.peg.2632) and (kb|g.3046.peg.2090)

97. 10-methyl-3-oxo-dodecanoyl-ACP:NADP+ oxidoreductase, EC 1.1.1.0
   NADPH + H+ + 10-methyl-3-oxo-dodecanoyl-ACP <=> NADP + 10-methyl-3-hydroxy-dodecanoyl-ACP  (cytosol_0)
   Genes: (kb|g.3046.peg.2176) or (kb|g.3046.peg.708) or (kb|g.3046.peg.683)

98. 10-methyl-3-hydroxy-dodecanoyl-ACP hydro-lyase, EC 4.2.1.0
   10-methyl-3-hydroxy-dodecanoyl-ACP <=> H2O + 10-methyl-trans-dodec-2-enoyl-ACP  (cytosol_0)
   Genes: kb|g.3046.peg.2702

99. 10-methyl-trans-dodec-2-enoyl-ACP:NAD+ oxidoreductase (A-specific), EC 1.3.1.0
   NADH + H+ + 10-methyl-trans-dodec-2-enoyl-ACP => NAD + 10-methyl-dodecanoyl-ACP  (cytosol_0)
   Genes: unknown gene

100. 10-methyl-dodecanoyl-ACP:malonyl-[acyl-carrier-protein] C-acyltransferase (decarboxylating), EC 2.3.1.0
   H+ + Malonyl-acyl-carrierprotein- + 10-methyl-dodecanoyl-ACP => CO2 + ACP + 12-methyl-3-oxo-tetra-decanoyl-ACP  (cytosol_0)
   Genes: (kb|g.3046.peg.2632) and (kb|g.3046.peg.2090)

101. 12-methyl-3-oxo-tetra-decanoyl-ACP:NADP+ oxidoreductase, EC 1.1.1.0
   NADPH + H+ + 12-methyl-3-oxo-tetra-decanoyl-ACP <=> NADP + 12-methyl-3-hydroxy-tetra-decanoyl-ACP  (cytosol_0)
   Genes: (kb|g.3046.peg.2176) or (kb|g.3046.peg.708) or (kb|g.3046.peg.683)

102. 12-methyl-3-hydroxy-tetra-decanoyl-ACP hydro-lyase, EC 4.2.1.0
   12-methyl-3-hydroxy-tetra-decanoyl-ACP <=> H2O + 12-methyl-trans-tetra-dec-2-enoyl-ACP  (cytosol_0)
   Genes: kb|g.3046.peg.2702

103. 12-methyl-trans-tetra-dec-2-enoyl-ACP:NAD+ oxidoreductase (A-specific), EC 1.3.1.0
   NADH + H+ + 12-methyl-trans-tetra-dec-2-enoyl-ACP => NAD + 12-methyl-tetra-decanoyl-ACP  (cytosol_0)
   Genes: unknown gene

104. 12-methyl-tetra-decanoyl-ACP:malonyl-[acyl-carrier-protein] C-acyltransferase (decarboxylating), EC 2.3.1.0
   H+ + Malonyl-acyl-carrierprotein- + 12-methyl-tetra-decanoyl-ACP => CO2 + ACP + 14-methyl-3-oxo-hexa-decanoyl-ACP  (cytosol_0)
   Genes: (kb|g.3046.peg.2632) and (kb|g.3046.peg.2090)

105. 14-methyl-3-oxo-hexa-decanoyl-ACP:NADP+ oxidoreductase, EC 1.1.1.0
   NADPH + H+ + 14-methyl-3-oxo-hexa-decanoyl-ACP <=> NADP + 14-methyl-3-hydroxy-hexa-decanoyl-ACP  (cytosol_0)
   Genes: (kb|g.3046.peg.2176) or (kb|g.3046.peg.708) or (kb|g.3046.peg.683)

106. 14-methyl-3-hydroxy-hexa-decanoyl-ACP hydro-lyase, EC 4.2.1.0
   14-methyl-3-hydroxy-hexa-decanoyl-ACP <=> H2O + 14-methyl-trans-hexa-dec-2-enoyl-ACP  (cytosol_0)
   Genes: kb|g.3046.peg.2702